Organism: Saccharomyces cerevisiae
Category: Metabolite Pathway / Metabolic

Summary
The biosynthesis of cardiolipin (CL) begins in the endoplasmic reticulum. Glycerone phosphate interacts with an NADPH resulting in the release of NADP and glycerol 3-phosphate. Glycerol 3-phosphate reacts with glycerol-3-phosphate O-acyltransferase resulting in the release of 1-acyl-sn-glycerol 3-phosphate (lysophosphatidic acid or LysoPA). The resulting compound reacts with an acyl-CoA via lysophosphatidate acyltransferase, resulting in the release of a phosphatidic acid (PA or 1,2-diacyl-sn-glycerol 3-phosphate). Phosphatidic acid is transported to the mitochondrial outer membrane. Once in, it gets transported into the mitochondrial inner membrane. The phosphatidic acid reacts with cytidine triphosphate through a phosphatidate cytidyltransferase resulting in the release of a CDP-diacylglycerol (CDP-DG). The resulting compound reacts with a glycerol 3-phosphate through a CDP-diacylglycerol-glycerol-3-phosphate 3-phosphatidyltransferase resulting in the release of cytidine monophosphate and phosphatidylglycerophosphate (PGP). PGP reacts with phosphatidylglycerophosphatase GEP4 resulting in the release of phosphatidylglycerol (PG). PG reacts with a CDP-DG through a cardiolipin synthase resulting in the release of CL and cytidine monophosphate. Cardiolipin remodelling begins with the removal of an acyl chain to form 1-monolysocardiolipin (1-MLCL) via the lipase Cld1p. This is followed by the enzyme Taz1p transferring an acyl chain from a phospholipid (e.g. phosphatidylcholine) to reform cardiolipin.

Reactions and transport
1. Hydrogen Ion + Glycerone phosphate + NADPH => NADP + Glycerol 3-phosphate
2. (2E)-Hexadecenoyl-CoA + Glycerol 3-phosphate => Coenzyme A + 1-palmitoylglycerol 3-phosphate; catalyst: Glycerol-3-phosphate O-acyltransferase (GPT2, SCT1)
3. Palmityl-CoA + 1-palmitoylglycerol 3-phosphate => Coenzyme A + PA(12:0/15:1(9Z)); catalyst: oleoyl-CoA: lysophosphatidate acyltransferase (LOA1, ALE1, TGL4, SLC1, TGL5)
4. Transport: PA(12:0/15:1(9Z)) [Mitochondrial Outer Membrane] => PA(12:0/15:1(9Z)) [Inner Membrane]; transporter: Ups1/Mdm35p heterodimer (UPS1, MDM35)
5. Transport: PA(12:0/15:1(9Z)) [Endoplasmic Reticulum] => PA(12:0/15:1(9Z)) [Mitochondrial Outer Membrane]; transporter: ERMES COMPLEX (MMM1, MDM12, MDM10, MDM34)
6. Cytidine triphosphate + Hydrogen Ion + PA(12:0/15:1(9Z)) => CDP-DG(12:0/15:1(9Z)) + Pyrophosphate; catalyst: Phosphatidate cytidylyltransferase (CDS1, TAM41); EC 2.7.7.41
7. CDP-DG(12:0/15:1(9Z)) + Glycerol 3-phosphate => Cytidine monophosphate + PGP(16:0/16:0) + Hydrogen Ion; catalyst: CDP-diacylglycerol--glycerol-3-phosphate 3-phosphatidyltransferase (PGS1); EC 2.7.8.5
8. Water + PGP(16:0/16:0) => PG(16:0/16:0) + Phosphate; catalyst: Phosphatidylglycerophosphatase GEP4, mitochondrial (GEP4); EC 3.1.3.27
9. PG(16:0/16:0) + CDP-DG(16:1(11Z)/25:1(9Z)) => Cytidine monophosphate + CL(12:0/15:1(9Z)/16:1(11Z)/25:1(9Z)) + Hydrogen Ion; catalyst: Cardiolipin synthase (CMP-forming) (CRD1); EC 2.7.8.41
10. CL(12:0/15:1(9Z)/16:1(11Z)/25:1(9Z)) => CL(12:0/15:1(9Z)/16:1(11Z)/25:1(9Z)) (the change is not specified)
11. CL(12:0/15:1(9Z)/16:1(11Z)/25:1(9Z)) => 1-MLCL(0:0/16:0/16:0/16:0); catalyst: lipase Cldp1 (CENPK1137D_3078)
12. 1-MLCL(0:0/16:0/16:0/16:0) => 2-MLCL(16:0/16:0/16:0/0:0)
13. 2-MLCL(16:0/16:0/16:0/0:0) => 2-MLCL(16:0/16:0/16:0/0:0) (the change is not specified)
14. 2-MLCL(16:0/16:0/16:0/0:0) => CL(12:0/15:1(9Z)/16:1(11Z)/25:1(9Z)); catalyst: transacylase Taz1p (CENPK1137D_1833)

Proteins
Glycerol-3-phosphate O-acyltransferase 2 (GPT2, P36148); Glycerol-3-phosphate O-acyltransferase 1 (SCT1, P32784); acyl-CoA:lyso-phospholipid acyltransferase (ALE1, Q08548); Probable 1-acyl-sn-glycerol-3-phosphate acyltransferase (SLC1, P33333); Lipase 4 (TGL4, P36165); Lysophosphatidic acid:oleoyl-CoA acyltransferase 1 (LOA1, Q06508); Lipase 5 (TGL5, Q12043); CDP-diacylglycerol--glycerol-3-phosphate 3-phosphatidyltransferase (PGS1, P25578); Phosphatidate cytidylyltransferase, mitochondrial (TAM41, P53230); Phosphatidylglycerophosphatase GEP4, mitochondrial (GEP4, P38812); Protein UPS1, mitochondrial (UPS1, Q05776); Mitochondrial distribution and morphology protein 34 (MDM34, P53083); Phosphatidate cytidylyltransferase (CDS1, P38221); Mitochondrial distribution and morphology protein 35 (MDM35, O60200); Maintenance of mitochondrial morphology protein 1 (MMM1, P41800); Mitochondrial distribution and morphology protein 10 (MDM10, P18409); Mitochondrial distribution and morphology protein 12 (MDM12, Q92328); Cardiolipin synthase (CMP-forming) (CRD1, Q07560); lipase Cldp1 (CENPK1137D_3078, N1P9W4); transacylase Taz1p (CENPK1137D_1833, N1NWI7)

Metabolites
(2E)-Hexadecenoyl-CoA; 1-MLCL(0:0/16:0/16:0/16:0); 1-palmitoylglycerol 3-phosphate; 2-MLCL(16:0/16:0/16:0/0:0); CDP-DG(12:0/15:1(9Z)); CDP-DG(16:1(11Z)/25:1(9Z)); CL(12:0/15:1(9Z)/16:1(11Z)/25:1(9Z)); Coenzyme A; Cytidine monophosphate; Cytidine triphosphate; Glycerol 3-phosphate; Glycerone phosphate; Hydrogen Ion; NADP; NADPH; PA(12:0/15:1(9Z)); PG(16:0/16:0); PGP(16:0/16:0); Palmityl-CoA; Phosphate; Pyrophosphate; Water

References
PMID 8196651, PMID 7961476, PMID 15210723, PMID 7476212, PMID 8789261, PMID 9169874, PMID 11544256, PMID 8196765, PMID 24374639, PMID 7608137, PMID 1332308, PMID 8972579, PMID 8203164

Pathway: Cardiolipin Biosynthesis CL(12:0/15:1(9Z)/16:1(11Z)/25:1(9Z)) (SMP0006295, PW007093)